miBC2022_Anaerotardibacter_muris_CLA_AA_M13-draft (thh32/MiMiC2): PEPTIDOGLYCANSYN-PWY2
Organism: an organism or community that the file does not name
14 reactions and 9 genes.

1. glutamate racemase, EC 5.1.1.3
   L-Glutamate <=> D-Glutamate  (cytosol)
   Genes: NODE_3_length_236490_cov_50.923722_71037_71876
   KEGG R00260; MetaNetX MNXR100288

2. UDP-N-acetylmuramoyl-L-alanine:D-glutamate ligase(ADP-forming), EC 6.3.2.9
   ATP + D-Glutamate + UDP-N-acetylmuramoyl-L-alanine => H+ + ADP + Phosphate + UDP-N-acetylmuramoyl-L-alanyl-D-glutamate  (cytosol)
   Genes: NODE_6_length_118137_cov_52.787489_26303_27691
   KEGG R02783; MetaNetX MNXR105038

3. UDP-N-acetylmuramoyl-L-alanyl-D-glutamate:(L)-meso-2,6-diaminoheptanedioate gamma-ligase (ADP-forming), EC 6.3.2.13
   ATP + meso-2,6-Diaminopimelate + UDP-N-acetylmuramoyl-L-alanyl-D-glutamate => H+ + ADP + Phosphate + UDP-N-acetylmuramoyl-L-alanyl-D-gamma-glutamyl-meso-2-6-diaminopimelate  (cytosol)
   Genes: NODE_6_length_118137_cov_52.787489_22135_23604
   KEGG R02788; MetaNetX MNXR107722

4. UDP-N-acetylmuramoyl-L-alanyl-D-glutamyl-meso-2,6-diaminoheptanedioate:D-alanyl-D-alanine ligase(ADP-forming), EC 6.3.2.10
   ATP + Ala-Ala + UDP-N-acetylmuramoyl-L-alanyl-D-gamma-glutamyl-meso-2-6-diaminopimelate => H+ + ADP + Phosphate + UDP-N-acetylmuramoyl-L-alanyl-D-glutamyl-6-carboxy-L-lysyl-D-alanyl- D-alanine  (cytosol)
   KEGG R04617; MetaNetX MNXR109004

5. UDP-N-acetylmuramoyl-L-alanyl-gamma-D-glutamyl-meso-2,6-diaminopimeloyl-D-alanyl-D-alanine:undecaprenyl-phosphate phospho-N-acetylmuramoyl-pentapeptide-transferase, EC 2.7.8.13
   UDP-N-acetylmuramoyl-L-alanyl-D-glutamyl-6-carboxy-L-lysyl-D-alanyl- D-alanine + Undecaprenylphosphate <=> UMP + Undecaprenyl-diphospho-N-acetylmuramoyl-L-alanyl-D-glutamyl-meso-2-6-diaminopimeloyl-D-alanyl-D-alanine  (cytosol)
   Genes: NODE_6_length_118137_cov_52.787489_25107_26030

6. UDPMurAc(oyl-L-Ala-D-gamma-Glu-L-Lys-D-Ala-D-Ala):undecaprenyl-phosphate phospho-N-acetylmuramoyl-pentapeptide-transferase, EC 2.7.8.13
   Undecaprenylphosphate + UDPMurAc(oyl-L-Ala-D-gamma-Glu-L-Lys-D-Ala-D-Ala) <=> UMP + MurAc(oyl-L-Ala-D-gamma-Glu-L-Lys-D-Ala-D-Ala)-diphospho- undecaprenol  (cytosol)
   Genes: NODE_6_length_118137_cov_52.787489_25107_26030

7. UDP-N-acetyl-D-glucosamine:N-acetyl-alpha-D-muramyl(oyl-L-Ala-gamma-D-Glu-L-Lys-D-Ala-D-Ala)-diphosphoundecaprenol 4-beta-N-acetylglucosaminlytransferase, EC 2.4.1.227
   UDP-N-acetylglucosamine + MurAc(oyl-L-Ala-D-gamma-Glu-L-Lys-D-Ala-D-Ala)-diphospho- undecaprenol <=> UDP + Undecaprenyl-diphospho-N-acetylmuramoyl-(N-acetylglucosamine)-L-alanyl-gamma-D-glutamyl-L-lysyl-D-alanyl-D-alanine  (cytosol)
   Genes: NODE_6_length_118137_cov_52.787489_29005_30081
   KEGG R05662, R06173; MetaNetX MNXR105036

8. UDP-N-acetyl-D-glucosamine:undecaprenyl-diphospho-N-acetylmuramoyl-L-alanyl-gamma-D-glutamyl-meso-2,6-diaminopimeloyl-D-alanyl-D-alanine 4-beta-N-acetylglucosaminlytransferase, EC 2.4.1.227
   UDP-N-acetylglucosamine + Undecaprenyl-diphospho-N-acetylmuramoyl-L-alanyl-D-glutamyl-meso-2-6-diaminopimeloyl-D-alanyl-D-alanine <=> UDP + Undecaprenyl-diphospho-N-acetylmuramoyl--N-acetylglucosamine-L-ala-D-glu-meso-2-6-diaminopimeloyl-D-ala-D-ala  (cytosol)
   Genes: NODE_6_length_118137_cov_52.787489_29005_30081

9. Phosphoenolpyruvate:UDP-N-acetyl-D-glucosamine 1-carboxyvinyl-transferase, EC 2.5.1.7
   UDP-N-acetylglucosamine + Phosphoenolpyruvate => Phosphate + UDP-N-acetylglucosamine enolpyruvate  (cytosol)
   Genes: NODE_2_length_297936_cov_54.711142_9747_8455
   KEGG R00660; MetaNetX MNXR105032

10. UDP-N-acetylmuramate:NADP+ oxidoreductase, EC 1.3.1.98, 1.1.1.158
   H+ + NADH + UDP-N-acetylglucosamine enolpyruvate => NAD + UDP-MurNAc  (cytosol)
   Genes: NODE_6_length_118137_cov_52.787489_31589_32473
   MetaNetX MNXR108012

11. UDP-N-acetylmuramate:L-alanine ligase (ADP-forming), EC 6.3.2.8
   ATP + L-Alanine + UDP-MurNAc => H+ + ADP + Phosphate + UDP-N-acetylmuramoyl-L-alanine  (cytosol)
   Genes: NODE_6_length_118137_cov_52.787489_30159_31535
   MetaNetX MNXR105039

12. UDP-N-acetylmuramate:NADP+ oxidoreductase, EC 1.3.1.98, 1.1.1.158
   H+ + NADPH + UDP-N-acetylglucosamine enolpyruvate => NADP + UDP-MurNAc  (cytosol)
   Genes: NODE_6_length_118137_cov_52.787489_31589_32473
   MetaNetX MNXR105041

13. D-AlanineD-Alanine ligase (ADP-forming), EC 6.3.2.4
   ATP + 2 D-Alanine => H+ + ADP + Phosphate + Ala-Ala  (cytosol)
   Genes: NODE_5_length_169996_cov_67.907809_131920_131006
   KEGG R01150; MetaNetX MNXR95678

14. UDP-N-acetylmuramoyl-L-alanyl-D-glutamyl-L-lysine:alanyl-D-alanine ligase (ADP-forming), EC 6.3.2.10
   ATP + Ala-Ala + UDP-N-acetylmuramoyl-L-alanyl-D-glutamyl-L-lysine => H+ + ADP + Phosphate + UDP-N-acetylmuramoyl-L-alanyl-D-glutamyl-L-lysyl-D-alanyl-D-alanine  (cytosol)